D-Glutamine and D-glutamate metabolism in Limosilactobacillus reuteri
Subsystem of Lactobacillus reuteri strain CRL 1098 (Tjmoutinho/Lactobacillus), a genome-scale metabolic model of Limosilactobacillus reuteri. It holds 3 reactions and 3 genes.
The model file names no subsystems; reactions are grouped by the subsystem or pathway that their identifiers have in BiGG, VMH, KEGG or MetaCyc, so a group may be only a fragment of its pathway.

1. glutamate racemase (rxn00193_c), EC 5.1.1.3
   L-Glutamate ⇌ D-Glutamate  (cytosol)
   Genes: 1598_._146_._peg_._745 or 1598_._146_._peg_._1278

2. UDP-N-acetylmuramoyl-L-alanine:D-glutamate ligase(ADP-forming) (rxn02008_c), EC 6.3.2.9
   ATP + D-Glutamate + UDP-N-acetylmuramoyl-L-alanine → ADP + Phosphate + H+ + UDP-N-acetylmuramoyl-L-alanyl-D-glutamate  (cytosol)
   Genes: 1598_._146_._peg_._1299

3. UDP-N-acetylmuramate:L-alanine ligase (ADP-forming) (rxn02286_c), EC 6.3.2.8
   ATP + L-Alanine + UDP-MurNAc → ADP + Phosphate + H+ + UDP-N-acetylmuramoyl-L-alanine  (cytosol)

Genes: 1598_._146_._peg_._1299, 1598_._146_._peg_._745, 1598_._146_._peg_._1278